A KEGG organism pathway
Organism: Macrococcoides caseolyticum (Prokaryotes > Bacteria > Bacilli > Macrococcoides)
Genes are placed on KEGG's reference pathway by orthology. The organism may not use every step.

Reaction sequence 1:
1. Phosphoenolpyruvate + D-Erythrose 4-phosphate => 2-Dehydro-3-deoxy-D-arabino-heptonate 7-phosphate. Phosphoenolpyruvate + D-Erythrose 4-phosphate + H2O <=> 2-Dehydro-3-deoxy-D-arabino-heptonate 7-phosphate + Orthophosphate (R01826, EC 2.5.1.54). Catalysed by 3-deoxy-7-phosphoheptulonate synthase / chorismate mutase: aroA (MCCL_1414).
2. 2-Dehydro-3-deoxy-D-arabino-heptonate 7-phosphate => 3-Dehydroquinate. 2-Dehydro-3-deoxy-D-arabino-heptonate 7-phosphate <=> 3-Dehydroquinate + Orthophosphate (R03083, EC 4.2.3.4). Catalysed by 3-dehydroquinate synthase: aroB (MCCL_1118).
3. 3-Dehydroquinate => 3-Dehydroshikimate. 3-Dehydroquinate <=> 3-Dehydroshikimate + H2O (R03084, EC 4.2.1.10). Catalysed by 3-dehydroquinate dehydratase I: MCCL_0532.
4. 3-Dehydroshikimate => Shikimate. Shikimate + NADP+ <=> 3-Dehydroshikimate + NADPH + H+ (R02413, EC 1.1.1.25). Catalysed by shikimate dehydrogenase: MCCL_1245.
5. Shikimate => Shikimate 3-phosphate. ATP + Shikimate <=> ADP + Shikimate 3-phosphate (R02412, EC 2.7.1.71). Catalysed by shikimate kinase: MCCL_1182.
6. Shikimate 3-phosphate => 5-O-(1-Carboxyvinyl)-3-phosphoshikimate. Phosphoenolpyruvate + Shikimate 3-phosphate <=> Orthophosphate + 5-O-(1-Carboxyvinyl)-3-phosphoshikimate (R03460, EC 2.5.1.19). Catalysed by 3-phosphoshikimate 1-carboxyvinyltransferase: aroA (MCCL_1117).
7. 5-O-(1-Carboxyvinyl)-3-phosphoshikimate => Chorismate. 5-O-(1-Carboxyvinyl)-3-phosphoshikimate <=> Chorismate + Orthophosphate (R01714, EC 4.2.3.5). Catalysed by chorismate synthase: aroC (MCCL_1119).

Reaction sequence 2:
1. Glycerone phosphate <=> D-Glyceraldehyde 3-phosphate. D-Glyceraldehyde 3-phosphate <=> Glycerone phosphate (R01015, EC 5.3.1.1). Catalysed by triosephosphate isomerase (TIM): tpi (MCCL_0523).
2. D-Glyceraldehyde 3-phosphate <=> 3-Phospho-D-glyceroyl phosphate. D-Glyceraldehyde 3-phosphate + Orthophosphate + NAD+ <=> 3-Phospho-D-glyceroyl phosphate + NADH + H+ (R01061, EC 1.2.1.12, 1.2.1.59). Catalysed by glyceraldehyde 3-phosphate dehydrogenase (phosphorylating): gapA (MCCL_0521); glyceraldehyde-3-phosphate dehydrogenase (NAD(P)+) (phosphorylating): gapB (MCCL_1354). Alternatively: D-Glyceraldehyde 3-phosphate + Orthophosphate + NADP+ <=> 3-Phospho-D-glyceroyl phosphate + NADPH + H+ (R01063, EC 1.2.1.59). Catalysed by glyceraldehyde-3-phosphate dehydrogenase (NAD(P)+) (phosphorylating): gapB.
3. 3-Phospho-D-glyceroyl phosphate <=> 3-Phospho-D-glycerate. ATP + 3-Phospho-D-glycerate <=> ADP + 3-Phospho-D-glyceroyl phosphate (R01512, EC 2.7.2.3). Catalysed by phosphoglycerate kinase: pgk (MCCL_0522).
4. 3-Phospho-D-glycerate <=> 2-Phospho-D-glycerate. 2-Phospho-D-glycerate <=> 3-Phospho-D-glycerate (R01518, EC 5.4.2.12). Catalysed by 2,3-bisphosphoglycerate-independent phosphoglycerate mutase: pgm (MCCL_0524).
5. 2-Phospho-D-glycerate <=> Phosphoenolpyruvate. 2-Phospho-D-glycerate <=> Phosphoenolpyruvate + H2O (R00658, EC 4.2.1.11). Catalysed by enolase 1/2/3: eno (MCCL_0525).
6. Phosphoenolpyruvate => Pyruvate. ATP + Pyruvate <=> ADP + Phosphoenolpyruvate (R00200, EC 2.7.1.40). Catalysed by pyruvate kinase: pykA (MCCL_1364).

Reaction sequence 3:
1. L-Aspartate => 4-Phospho-L-aspartate. ATP + L-Aspartate <=> ADP + 4-Phospho-L-aspartate (R00480, EC 2.7.2.4). Catalysed by aspartate kinase: thrA (MCCL_0984), lysC (MCCL_1048).
2. 4-Phospho-L-aspartate => L-Aspartate 4-semialdehyde. L-Aspartate 4-semialdehyde + Orthophosphate + NADP+ <=> 4-Phospho-L-aspartate + NADPH + H+ (R02291, EC 1.2.1.11). Catalysed by aspartate-semialdehyde dehydrogenase: asd (MCCL_1049).
3. L-Aspartate 4-semialdehyde => L-Homoserine. L-Homoserine + NAD+ <=> L-Aspartate 4-semialdehyde + NADH + H+ (R01773, EC 1.1.1.3). Catalysed by homoserine dehydrogenase: MCCL_0985. Alternatively: L-Homoserine + NADP+ <=> L-Aspartate 4-semialdehyde + NADPH + H+ (R01775, EC 1.1.1.3). Catalysed by homoserine dehydrogenase: MCCL_0985.
4. L-Homoserine => O-Phospho-L-homoserine. ATP + L-Homoserine <=> ADP + O-Phospho-L-homoserine (R01771, EC 2.7.1.39). Catalysed by homoserine kinase: MCCL_0987.
5. O-Phospho-L-homoserine => L-Threonine. O-Phospho-L-homoserine + H2O <=> L-Threonine + Orthophosphate (R01466, EC 4.2.3.1). Catalysed by threonine synthase: thrC (MCCL_0986).

Reaction sequence 4:
1. D-Fructose 6-phosphate + D-Glyceraldehyde 3-phosphate <=> D-Erythrose 4-phosphate + D-Xylulose 5-phosphate (R01067, EC 2.2.1.1). Catalysed by transketolase: tkt (MCCL_0997).
2. D-Erythrose 4-phosphate + D-Fructose 6-phosphate <=> Sedoheptulose 7-phosphate + D-Glyceraldehyde 3-phosphate. Sedoheptulose 7-phosphate + D-Glyceraldehyde 3-phosphate <=> D-Erythrose 4-phosphate + D-Fructose 6-phosphate (R08575, EC 2.2.1.2). Catalysed by transaldolase: MCCL_1494.
3. Sedoheptulose 7-phosphate + D-Glyceraldehyde 3-phosphate <=> D-Ribose 5-phosphate + D-Xylulose 5-phosphate (R01641, EC 2.2.1.1). Catalysed by transketolase: tkt.
4. D-Xylulose 5-phosphate <=> D-Ribulose 5-phosphate. D-Ribulose 5-phosphate <=> D-Xylulose 5-phosphate (R01529, EC 5.1.3.1). Catalysed by ribulose-phosphate 3-epimerase: cfxE (MCCL_0806).
5. D-Ribulose 5-phosphate <=> D-Ribose 5-phosphate. D-Ribose 5-phosphate <=> D-Ribulose 5-phosphate (R01056, EC 5.3.1.6). Catalysed by ribose 5-phosphate isomerase B: MCCL_1768.

Reaction sequence 5:
1. D-Ribulose 5-phosphate + Formaldehyde <=> D-arabino-Hex-3-ulose 6-phosphate (R05338, EC 4.1.2.43). Catalysed by 3-hexulose-6-phosphate synthase: MCCL_0037.
2. D-arabino-Hex-3-ulose 6-phosphate <=> D-Fructose 6-phosphate (R05339, EC 5.3.1.27). Catalysed by 6-phospho-3-hexuloisomerase: MCCL_0036.
3. D-Fructose 6-phosphate <=> D-Fructose 1,6-bisphosphate. ATP + D-Fructose 6-phosphate <=> ADP + D-Fructose 1,6-bisphosphate (R00756, EC 2.7.1.11). Catalysed by 6-phosphofructokinase 1: pfk (MCCL_1365).
4. D-Fructose 1,6-bisphosphate <=> D-Glyceraldehyde 3-phosphate. D-Fructose 1,6-bisphosphate <=> Glycerone phosphate + D-Glyceraldehyde 3-phosphate (R01068, EC 4.1.2.13). Catalysed by fructose-bisphosphate aldolase, class II: fbaA (MCCL_1779).

Reaction sequence 6:
1. Oxaloacetate + Acetyl-CoA => Citrate. Citrate + CoA <=> Acetyl-CoA + H2O + Oxaloacetate (R00351, EC 2.3.3.1, 2.3.3.5). Catalysed by citrate synthase: citZ (MCCL_1362).
2. Citrate => Isocitrate. Citrate <=> cis-Aconitate + H2O (R01325, EC 4.2.1.3). Catalysed by aconitate hydratase: citB (MCCL_1008). Then: Isocitrate <=> cis-Aconitate + H2O (R01900, EC 4.2.1.3). Catalysed by aconitate hydratase: citB. Alternatively: Citrate <=> Isocitrate (R01324, EC 4.2.1.3). Catalysed by aconitate hydratase: citB.
3. Isocitrate => 2-Oxoglutarate. Isocitrate + NADP+ <=> Oxalosuccinate + NADPH + H+ (R01899, EC 1.1.1.42). Catalysed by isocitrate dehydrogenase: citC (MCCL_1361). Then: Oxalosuccinate <=> 2-Oxoglutarate + CO2 (R00268, EC 1.1.1.42). Catalysed by isocitrate dehydrogenase: citC. Alternatively: Isocitrate + NADP+ <=> 2-Oxoglutarate + CO2 + NADPH + H+ (R00267, EC 1.1.1.42). Catalysed by isocitrate dehydrogenase: citC.

Reaction sequence 7:
1. L-Serine => O-Acetyl-L-serine. L-Serine + Acetyl-CoA <=> O-Acetyl-L-serine + CoA (R00586, EC 2.3.1.30). Catalysed by serine O-acetyltransferase: cysE (MCCL_1879).
2. O-Acetyl-L-serine + Hydrogen sulfide => L-Cysteine. O-Acetyl-L-serine + Hydrogen sulfide <=> L-Cysteine + Acetate (R00897, EC 2.5.1.47). Catalysed by cysteine synthase: cysK (MCCL_1900).

Reaction sequence 8:
1. Pyruvate => (S)-2-Acetolactate. (S)-2-Acetolactate + CO2 <=> 2 Pyruvate (R00226, EC 2.2.1.6). Catalysed by acetolactate synthase I/II/III large subunit: alsS (MCCL_0010), ilvB (MCCL_0859).
2. (S)-2-Acetolactate <=> 3-Hydroxy-3-methyl-2-oxobutanoic acid (R05071, EC 1.1.1.86). Catalysed by ketol-acid reductoisomerase: ilvC (MCCL_0858).
3. 3-Hydroxy-3-methyl-2-oxobutanoic acid => (R)-2,3-Dihydroxy-3-methylbutanoate. (R)-2,3-Dihydroxy-3-methylbutanoate + NADP+ <=> 3-Hydroxy-3-methyl-2-oxobutanoic acid + NADPH + H+ (R04440, EC 1.1.1.86). Catalysed by ketol-acid reductoisomerase: ilvC.
  Alternative to steps 2-3: (S)-2-Acetolactate => (R)-2,3-Dihydroxy-3-methylbutanoate. (R)-2,3-Dihydroxy-3-methylbutanoate + NADP+ <=> (S)-2-Acetolactate + NADPH + H+ (R04439, EC 1.1.1.86). Catalysed by ketol-acid reductoisomerase: ilvC.
4. (R)-2,3-Dihydroxy-3-methylbutanoate => 3-Methyl-2-oxobutanoic acid. (R)-2,3-Dihydroxy-3-methylbutanoate <=> 3-Methyl-2-oxobutanoic acid + H2O (R04441, EC 4.2.1.9). Catalysed by dihydroxy-acid dehydratase: ilvD (MCCL_0860).
5. 3-Methyl-2-oxobutanoic acid <=> L-Valine. L-Valine + 2-Oxoglutarate <=> 3-Methyl-2-oxobutanoic acid + L-Glutamate (R01214, EC 2.6.1.42). Catalysed by branched-chain amino acid aminotransferase: ilvE (MCCL_1855).
6. New starting compound: 2-Oxobutanoate => (S)-2-Aceto-2-hydroxybutanoate. Pyruvate + 2-Oxobutanoate <=> (S)-2-Aceto-2-hydroxybutanoate + CO2 (R08648, EC 2.2.1.6). Catalysed by acetolactate synthase I/II/III large subunit: alsS, ilvB.
7. (S)-2-Aceto-2-hydroxybutanoate <=> (R)-3-Hydroxy-3-methyl-2-oxopentanoate (R05069, EC 1.1.1.86). Catalysed by ketol-acid reductoisomerase: ilvC.
8. (R)-3-Hydroxy-3-methyl-2-oxopentanoate => (R)-2,3-Dihydroxy-3-methylpentanoate. (R)-2,3-Dihydroxy-3-methylpentanoate + NADP+ <=> (R)-3-Hydroxy-3-methyl-2-oxopentanoate + NADPH + H+ (R05068, EC 1.1.1.86). Catalysed by ketol-acid reductoisomerase: ilvC.
9. (R)-2,3-Dihydroxy-3-methylpentanoate => (S)-3-Methyl-2-oxopentanoic acid. (R)-2,3-Dihydroxy-3-methylpentanoate <=> (S)-3-Methyl-2-oxopentanoic acid + H2O (R05070, EC 4.2.1.9). Catalysed by dihydroxy-acid dehydratase: ilvD.
10. (S)-3-Methyl-2-oxopentanoic acid <=> L-Isoleucine. L-Isoleucine + 2-Oxoglutarate <=> (S)-3-Methyl-2-oxopentanoic acid + L-Glutamate (R02199, EC 2.6.1.42). Catalysed by branched-chain amino acid aminotransferase: ilvE.

Reaction sequence 9 (genes listed for only part of it):
1. L-Aspartate => 4-Phospho-L-aspartate. Reaction R00480 (thrA, lysC), as in step 1 of reaction sequence 3.
2. 4-Phospho-L-aspartate => L-Aspartate 4-semialdehyde. Reaction R02291 (asd), as in step 2 of reaction sequence 3.
3. L-Aspartate 4-semialdehyde => (2S,4S)-4-Hydroxy-2,3,4,5-tetrahydrodipicolinate. L-Aspartate 4-semialdehyde + Pyruvate <=> (2S,4S)-4-Hydroxy-2,3,4,5-tetrahydrodipicolinate + H2O (R10147, EC 4.3.3.7). Catalysed by 4-hydroxy-tetrahydrodipicolinate synthase: dapA (MCCL_1050).
4. (2S,4S)-4-Hydroxy-2,3,4,5-tetrahydrodipicolinate => 2,3,4,5-Tetrahydrodipicolinate. 2,3,4,5-Tetrahydrodipicolinate + NAD+ + H2O <=> (2S,4S)-4-Hydroxy-2,3,4,5-tetrahydrodipicolinate + NADH + H+ (R04198, EC 1.17.1.8). Catalysed by 4-hydroxy-tetrahydrodipicolinate reductase: dapB (MCCL_1051). Alternatively: 2,3,4,5-Tetrahydrodipicolinate + NADP+ + H2O <=> (2S,4S)-4-Hydroxy-2,3,4,5-tetrahydrodipicolinate + NADPH + H+ (R04199, EC 1.17.1.8). Catalysed by 4-hydroxy-tetrahydrodipicolinate reductase: dapB.
5. 2,3,4,5-Tetrahydrodipicolinate => N-Acetyl-L-2-amino-6-oxopimelate. 2,3,4,5-Tetrahydrodipicolinate + Acetyl-CoA + H2O <=> N-Acetyl-L-2-amino-6-oxopimelate + CoA (R04364, EC 2.3.1.89). Catalysed by tetrahydrodipicolinate N-acetyltransferase: dapD (MCCL_1052).
6. N-Acetyl-L-2-amino-6-oxopimelate => N6-Acetyl-LL-2,6-diaminoheptanedioate. N6-Acetyl-LL-2,6-diaminoheptanedioate + 2-Oxoglutarate <=> N-Acetyl-L-2-amino-6-oxopimelate + L-Glutamate (R04467, EC 2.6.1.-). Catalysed by aminotransferase: MCCL_1585.
7. N6-Acetyl-LL-2,6-diaminoheptanedioate => LL-2,6-Diaminoheptanedioate. Reaction R02733. No gene is listed for this step.
8. LL-2,6-Diaminoheptanedioate => meso-2,6-Diaminoheptanedioate. Reaction R02735. No gene is listed for this step.
9. meso-2,6-Diaminoheptanedioate => L-Lysine. meso-2,6-Diaminoheptanedioate <=> L-Lysine + CO2 (R00451, EC 4.1.1.20). Catalysed by diaminopimelate decarboxylase: lysA (MCCL_1055).

Reaction sequence 10 (genes listed for only part of it):
1. L-Aspartate => 4-Phospho-L-aspartate. Reaction R00480 (thrA, lysC), as in step 1 of reaction sequence 3.
2. 4-Phospho-L-aspartate => L-Aspartate 4-semialdehyde. Reaction R02291 (asd), as in step 2 of reaction sequence 3.
3. L-Aspartate 4-semialdehyde => L-Homoserine. Reaction R01773 (MCCL_0985), as in step 3 of reaction sequence 3. Alternatively: Reaction R01775 (MCCL_0985), as in step 3 of reaction sequence 3.
4. L-Homoserine => O-Succinyl-L-homoserine. Succinyl-CoA + L-Homoserine <=> CoA + O-Succinyl-L-homoserine (R01777, EC 2.3.1.46). Catalysed by homoserine O-succinyltransferase/O-acetyltransferase: MCCL_0059.
5. O-Succinyl-L-homoserine => L-Cystathionine. Reaction R03260. No gene is listed for this step.
6. From the product of step 3: L-Homoserine => O-Phospho-L-homoserine. Reaction R01771 (MCCL_0987), as in step 4 of reaction sequence 3.
7. O-Phospho-L-homoserine => L-Cystathionine. Reaction R13363. No gene is listed for this step.
8. L-Cystathionine => L-Homocysteine. L-Cystathionine + H2O <=> L-Homocysteine + Ammonia + Pyruvate (R01286, EC 4.4.1.13). Catalysed by cysteine-S-conjugate beta-lyase: MCCL_1427.
9. L-Homocysteine => L-Methionine. Reaction R00946 or R04405. No gene is listed for this step.

Reaction sequence 11 (genes listed for only part of it):
1. L-Methionine => S-Adenosyl-L-methionine. Orthophosphate + Diphosphate + S-Adenosyl-L-methionine <=> ATP + L-Methionine + H2O (R00177, EC 2.5.1.6). Catalysed by S-adenosylmethionine synthetase: metK (MCCL_1498).
2. S-Adenosyl-L-methionine => S-Adenosyl-L-homocysteine. Reaction R10404. No gene is listed for this step.
3. S-Adenosyl-L-homocysteine => S-Ribosyl-L-homocysteine. S-Adenosyl-L-homocysteine + H2O <=> S-Ribosyl-L-homocysteine + Adenine (R00194, EC 3.2.2.9). Catalysed by adenosylhomocysteine nucleosidase: MCCL_1248.
4. S-Ribosyl-L-homocysteine => L-Homocysteine. S-Ribosyl-L-homocysteine <=> (S)-4,5-Dihydroxypentane-2,3-dione + L-Homocysteine (R01291, EC 4.4.1.21). Catalysed by S-ribosylhomocysteine lyase: MCCL_1791.
5. L-Homocysteine => L-Cystathionine. O-Acetyl-L-serine + L-Homocysteine <=> L-Cystathionine + Acetate (R10305, EC 2.5.1.134). Catalysed by cystathionine beta-synthase (O-acetyl-L-serine): MCCL_1789.
6. L-Cystathionine => L-Cysteine. L-Cystathionine + H2O <=> L-Cysteine + Ammonia + 2-Oxobutanoate (R01001, EC 4.4.1.1). Catalysed by cystathionine gamma-lyase / homocysteine desulfhydrase: MCCL_1790.

Reaction sequence 12 (genes listed for only part of it):
1. Ammonia => Carbamoyl phosphate. Reaction R00149. No gene is listed for this step.
2. Carbamoyl phosphate + L-Ornithine => L-Citrulline. Reaction R01398. No gene is listed for this step.
3. L-Citrulline + L-Aspartate => N-(L-Arginino)succinate. ATP + L-Citrulline + L-Aspartate <=> AMP + Diphosphate + N-(L-Arginino)succinate (R01954, EC 6.3.4.5). Catalysed by argininosuccinate synthase: argG (MCCL_0587).
4. N-(L-Arginino)succinate => L-Arginine + Fumarate. N-(L-Arginino)succinate <=> Fumarate + L-Arginine (R01086, EC 4.3.2.1). Catalysed by argininosuccinate lyase: argH (MCCL_0586).
5. L-Arginine => L-Ornithine + Urea. L-Arginine + H2O <=> L-Ornithine + Urea (R00551, EC 3.5.3.1). Catalysed by arginase: MCCL_0318.

Further reactions:
  N-Succinyl-LL-2,6-diaminoheptanedioate => LL-2,6-Diaminoheptanedioate. N-Succinyl-LL-2,6-diaminoheptanedioate + H2O <=> Succinate + LL-2,6-Diaminoheptanedioate (R02734, EC 3.5.1.18). Catalysed by succinyl-diaminopimelate desuccinylase: MCCL_1430.
  L-Threonine => 2-Oxobutanoate. L-Threonine <=> 2-Oxobutanoate + Ammonia (R00996, EC 4.3.1.19). Catalysed by threonine dehydratase: ilvA (MCCL_0857).
  (S)-1-Pyrroline-5-carboxylate => L-Proline. L-Proline + NADP+ <=> (S)-1-Pyrroline-5-carboxylate + NADPH + H+ (R01251, EC 1.5.1.2). Catalysed by pyrroline-5-carboxylate reductase: MCCL_1152.
  Chorismate <=> Prephenate (R01715, EC 5.4.99.5). Catalysed by chorismate mutase: MCCL_1281; 3-deoxy-7-phosphoheptulonate synthase / chorismate mutase: aroA.
  Phenylpyruvate => L-Phenylalanine. L-Phenylalanine + 2-Oxoglutarate <=> Phenylpyruvate + L-Glutamate (R00694, EC 2.6.1.9). Catalysed by histidinol-phosphate aminotransferase: hisC (MCCL_0475).
  3-(4-Hydroxyphenyl)pyruvate => L-Tyrosine. L-Tyrosine + 2-Oxoglutarate <=> 3-(4-Hydroxyphenyl)pyruvate + L-Glutamate (R00734, EC 2.6.1.9). Catalysed by histidinol-phosphate aminotransferase: hisC.
  D-Ribose 5-phosphate => 5-Phospho-alpha-D-ribose 1-diphosphate. ATP + D-Ribose 5-phosphate <=> AMP + 5-Phospho-alpha-D-ribose 1-diphosphate (R01049, EC 2.7.6.1). Catalysed by ribose-phosphate pyrophosphokinase: prs (MCCL_1912).
  3-(Imidazol-4-yl)-2-oxopropyl phosphate => L-Histidinol phosphate. L-Histidinol phosphate + 2-Oxoglutarate <=> 3-(Imidazol-4-yl)-2-oxopropyl phosphate + L-Glutamate (R03243, EC 2.6.1.9). Catalysed by histidinol-phosphate aminotransferase: hisC.
  L-Histidinol phosphate => L-Histidinol. L-Histidinol phosphate + H2O <=> L-Histidinol + Orthophosphate (R03013, EC 3.1.3.15). Catalysed by histidinol-phosphatase (PHP family): MCCL_0344.
  Pyruvate => Oxaloacetate. ATP + Pyruvate + HCO3- <=> ADP + Orthophosphate + Oxaloacetate (R00344, EC 6.4.1.1). Catalysed by pyruvate carboxylase: MCCL_0729.
  L-Glutamate => L-Glutamine. ATP + L-Glutamate + Ammonia <=> ADP + Orthophosphate + L-Glutamine (R00253, EC 6.3.1.2). Catalysed by glutamine synthetase: glnA (MCCL_0900).
  Glycine <=> L-Serine. 5,10-Methylenetetrahydrofolate + Glycine + H2O <=> Tetrahydrofolate + L-Serine (R00945, EC 2.1.2.1). Catalysed by glycine hydroxymethyltransferase: glyA (MCCL_1766).
  L-Serine => Pyruvate. L-Serine <=> Pyruvate + Ammonia (R00220, EC 4.3.1.17, 4.3.1.19). Catalysed by L-serine dehydratase: sdhB (MCCL_0809), sdhA (MCCL_0810); threonine dehydratase: ilvA.
  (S)-1-Pyrroline-5-carboxylate => L-Proline. L-Proline + NAD+ <=> (S)-1-Pyrroline-5-carboxylate + NADH + H+ (R01248, EC 1.5.1.2). Catalysed by pyrroline-5-carboxylate reductase: MCCL_1152.
  O-Phospho-L-serine => L-Cysteine. O-Phospho-L-serine + Hydrogen sulfide <=> L-Cysteine + Orthophosphate (R07274, EC 2.5.1.47). Catalysed by cysteine synthase: cysK.
  L-Leucine <=> 4-Methyl-2-oxopentanoate. L-Leucine + 2-Oxoglutarate <=> 4-Methyl-2-oxopentanoate + L-Glutamate (R01090, EC 2.6.1.42). Catalysed by branched-chain amino acid aminotransferase: ilvE.

The pathway described above: Biosynthesis of amino acids - Macrococcoides caseolyticum
KEGG pathway mcl01230
Class: Pathway map

This map presents a modular architecture of the biosynthesis pathways of twenty amino acids, which may be viewed as consisting of the core part and its extensions. The core part is the KEGG module for conversion of three-carbon compounds from glyceraldehyde-3P to pyruvate, together with the pathways around serine and glycine. This KEGG module is the most conserved one in the KEGG MODULE database and is found in almost all the completely sequenced genomes. The extensions are the pathways containing the reaction modules RM001, RM033, RM032, and RM002 for biosynthesis of branched-chain amino acids (left) and basic amino acids (bottom), and the pathways for biosynthesis of histidine and aromatic amino acids (top right). It is interesting to note that the so-called essential amino acids that cannot be synthesized in human and other organisms generally appear in these extensions. Furthermore, the bottom extension of basic amino acids appears to be most divergent containing multiple pathways for lysine biosynthesis and multiple gene sets for arginine biosynthesis.

Modules complete in this genome:
  Cysteine biosynthesis, serine => cysteine (M00021)
  Shikimate pathway, phosphoenolpyruvate + erythrose-4P => chorismate (M00022)
  Formaldehyde assimilation, ribulose monophosphate pathway (M00345)
  Citrate cycle, first carbon oxidation, oxaloacetate => 2-oxoglutarate (M00010)
  Glycolysis, core module involving three-carbon compounds (M00002)
  PRPP biosynthesis, ribose-5P => PRPP (M00005)
  Pentose phosphate pathway, non-oxidative phase, fructose-6P => ribose-5P (M00007)
  Threonine biosynthesis, aspartate => homoserine => threonine (M00018)
